One carbon pool by folate in an organism or community that the file does not name
Subsystem of bin2.mdl (vicru93/Community-scale-metabolic-modelling-in-AD), a genome-scale metabolic model of an organism or community that the file does not name. It holds 7 reactions and 5 genes.
The model file names no subsystems; reactions are grouped by the subsystem or pathway that their identifiers have in BiGG, VMH, KEGG or MetaCyc, so a group may be only a fragment of its pathway.

1. 5-methyltetrahydrofolate:NADP+ oxidoreductase (rxn00910_c0), EC 1.5.1.20
   NADP + 5-Methyltetrahydrofolate <=> NADPH + H+ + 5-10-Methylenetetrahydrofolate  (cytosol)
   Genes: bin2.fa_assembly.RAST.CDS.432 and bin2.fa_assembly.RAST.CDS.432_mRNA

2. 5,10-methylenetetrahydrofolate:NADP+ oxidoreductase (rxn00907_c0), EC 1.5.1.5
   NADP + 5-10-Methylenetetrahydrofolate <=> NADPH + 5-10-Methenyltetrahydrofolate  (cytosol)
   Genes: bin2.fa_assembly.RAST.CDS.14

3. 5,10-Methenyltetrahydrofolate 5-hydrolase(decyclizing) (rxn01211_c0), EC 3.5.4.9
   H2O + 5-10-Methenyltetrahydrofolate <=> H+ + 10-Formyltetrahydrofolate  (cytosol)
   Genes: bin2.fa_assembly.RAST.CDS.14

4. S-Aminomethyldihydrolipoylprotein:(6S)-tetrahydrofolate aminomethyltransferase (ammonia-forming) (rxn01652_c0), EC 2.1.2.10
   H2O + 5-10-Methenyltetrahydrofolate <=> H+ + 5-Formyltetrahydrofolate  (cytosol)
   Genes: bin2.fa_assembly.RAST.CDS.456_mRNA and bin2.fa_assembly.RAST.CDS.456

5. 5-methyltetrahydrofolate:NAD+ oxidoreductase (rxn04954_c0), EC 1.5.1.20
   NAD + 5-Methyltetrahydrofolate <=> NADH + H+ + 5-10-Methylenetetrahydrofolate  (cytosol)
   Genes: bin2.fa_assembly.RAST.CDS.432 and bin2.fa_assembly.RAST.CDS.432_mRNA

6. Dihydrofolate:NADP+ oxidoreductase (rxn01602_c0), EC 1.5.1.3
   Folate + NADPH + H+ => NADP + Dihydrofolate  (cytosol)

7. 5,6,7,8-Tetrahydrofolate:NADP+ oxidoreductase (rxn00686_c0), EC 1.5.1.3
   NADPH + H+ + Dihydrofolate => NADP + Tetrahydrofolate  (cytosol)

Genes: bin2.fa_assembly.RAST.CDS.432, bin2.fa_assembly.RAST.CDS.432_mRNA, bin2.fa_assembly.RAST.CDS.14, bin2.fa_assembly.RAST.CDS.456_mRNA, bin2.fa_assembly.RAST.CDS.456